# Cardiolipin Biosynthesis CL(i-14:0/i-17:0/i-16:0/a-15:0) (SMP0063410, PW064369)

Organism: Homo sapiens
Category: Disease

## Steps
1. NADH + Dihydroxyacetone phosphate + Hydrogen Ion => NAD + Glycerol 3-phosphate; catalyst: Glycerol-3-phosphate dehydrogenase [NAD(+)], cytoplasmic (GPD1)
2. Isotetradecanoyl-CoA + Glycerol 3-phosphate => Coenzyme A + LPA(i-14:0/0:0); catalyst: Glycerol-3-phosphate acyltransferase 1, mitochondrial (GPAM)
3. LPA(i-14:0/0:0) + Isoheptadecanoyl-CoA => Coenzyme A + PA(i-14:0/i-17:0); catalyst: 1-acyl-sn-glycerol-3-phosphate acyltransferase epsilon (AGPAT5)
4. Cytidine triphosphate + PA(i-14:0/i-17:0) => CDP-DG(i-14:0/i-17:0) + Pyrophosphate; catalyst: Phosphatidate cytidylyltransferase 2 (CDS2); EC 2.7.7.41
5. CDP-DG(i-14:0/i-17:0) + Glycerol 3-phosphate => Cytidine monophosphate + PGP(i-14:0/i-17:0); catalyst: CDP-diacylglycerol--glycerol-3-phosphate 3-phosphatidyltransferase, mitochondrial (PGS1); EC 2.7.8.5
6. PGP(i-14:0/i-17:0) + Water => PG(i-14:0/i-17:0) + Phosphate; catalyst: Phosphatidylglycerophosphatase and protein-tyrosine phosphatase 1 (PTPMT1)
7. PG(i-14:0/i-17:0) + CDP-DG(i-16:0/a-15:0) => Cytidine monophosphate + CL(i-14:0/i-17:0/i-16:0/a-15:0); catalyst: Cardiolipin synthase (CRLS1)

## Linked pathways
Glycolysis via Dihydroxyacetone phosphate

## Proteins
Phosphatidate cytidylyltransferase 2 (CDS2, O95674); Cardiolipin synthase (CRLS1, Q9UJA2); CDP-diacylglycerol--glycerol-3-phosphate 3-phosphatidyltransferase, mitochondrial (PGS1, Q32NB8); Glycerol-3-phosphate acyltransferase 1, mitochondrial (GPAM, Q9HCL2); Glycerol-3-phosphate dehydrogenase [NAD(+)], cytoplasmic (GPD1, P21695); Phosphatidylglycerophosphatase and protein-tyrosine phosphatase 1 (PTPMT1, Q8WUK0); 1-acyl-sn-glycerol-3-phosphate acyltransferase epsilon (AGPAT5, Q9NUQ2)

## Metabolites
CDP-DG(i-14:0/i-17:0); CDP-DG(i-16:0/a-15:0); CL(i-14:0/i-17:0/i-16:0/a-15:0); Coenzyme A; Cytidine monophosphate; Cytidine triphosphate; Dihydroxyacetone phosphate; Glycerol 3-phosphate; Hydrogen Ion; Isoheptadecanoyl-CoA; Isotetradecanoyl-CoA; LPA(i-14:0/0:0); NAD; NADH; PA(i-14:0/i-17:0); PG(i-14:0/i-17:0); PGP(i-14:0/i-17:0); Phosphate; Pyrophosphate; Water

## Summary
Cardiolipin (CL) is an important component of the inner mitochondrial membrane where it constitutes about 20% of the total lipid composition. It is essential for the optimal function of numerous enzymes that are involved in mitochondrial energy metabolism. (Wikipedia) Cardiolipin biosynthesis occurs mainly in the mitochondria, but there also exists an alternative synthesis route for CDP-diacylglycerol that takes place in the endoplasmic reticulum. This second route may supplement this pathway. All membrane-localized enzymes are coloured dark green in the image. First, dihydroxyacetone phosphate (or glycerone phosphate) from glycolysis is used by the cytosolic enzyme glycerol-3-phosphate dehydrogenase [NAD(+)] to synthesize sn-glycerol 3-phosphate. Second, the mitochondrial outer membrane enzyme glycerol-3-phosphate acyltransferase esterifies an acyl-group to the sn-1 position of sn-glycerol 3-phosphate to form 1-acyl-sn-glycerol 3-phosphate (lysophosphatidic acid or LPA). Third, the enzyme 1-acyl-sn-glycerol-3-phosphate acyltransferase converts LPA into phosphatidic acid (PA or 1,2-diacyl-sn-glycerol 3-phosphate) by esterifying an acyl-group to the sn-2 position of the glycerol backbone. PA is then transferred to the inner mitochondrial membrane to continue cardiolipin synthesis. Fourth, magnesium-dependent phosphatidate cytidylyltransferase catalyzes the conversion of PA into CDP-diacylglycerol. Fifth, CDP-diacylglycerol--glycerol-3-phosphate 3-phosphatidyltransferase synthesizes phosphatidylglycerophosphate (PGP). Sixth, phosphatidylglycerophosphatase and protein-tyrosine phosphatase dephosphorylates PGP to form phosphatidylglycerol (PG). Last, cardiolipin synthase catalyzes the synthesis of cardiolipin by transferring a phosphatidyl group from a second CDP-diacylglycerol to PG. It requires a divalent metal cation cofactor. Newly synthesized cardiolipins undergo remodeling, a process carried out by the enzyme tafazzin. A mutated tafazzin gene disrupts this post-synthetic remodeling and causes Barth syndrome (BTHS), an X-linked human disease (PMID: 16973164). BTHS patients seem to lack acyl specificity and consequently, many potential cardiolipin species can exist (PMID: 16226238).

## References
PMID 16678169, PMID 21173190, PMID 22409430, PMID 18238778, PMID 16460752, PMID 24549054, PMID 7772607, PMID 14702039, PMID 17974005